A KEGG organism pathway
Organism: Helicobacter pylori F57 (Prokaryotes > Bacteria > Campylobacterota > Helicobacter)
The steps and any description are KEGG's general ones. This genome's genes are matched to them by orthology.

[Reactions]
* beta-Alanine => Pantothenate. ATP + (R)-Pantoate + beta-Alanine <=> AMP + Diphosphate + Pantothenate (R02473, EC 6.3.2.1). Catalysed by pantoate--beta-alanine ligase: panC (HPF57_0006).
* L-Aspartate => beta-Alanine. L-Aspartate <=> beta-Alanine + CO2 (R00489, EC 4.1.1.11). Catalysed by aspartate 1-decarboxylase: panD (HPF57_1310).

Name of this pathway: beta-Alanine metabolism - Helicobacter pylori F57
KEGG pathway hex00410
Class: Metabolism > Metabolism of other amino acids
